Murein Recycling in an organism or community that the file does not name
Subsystem of lane122s000523_bin.1.p (franciscozorrilla/soil_auxo), a genome-scale metabolic model of an organism or community that the file does not name. It holds 28 reactions and 21 genes.
The model file names no subsystems; reactions are grouped by the subsystem or pathway that their identifiers have in BiGG, VMH, KEGG or MetaCyc, so a group may be only a fragment of its pathway.

1. Murein D,D-endopeptidase (murein3px4p) (periplasm)
   H2O + Two disacharide linked murein units, tripeptide crosslinked tetrapeptide (A2pm->D-ala) (middle of chain) => Two linked disacharide tetrapeptide and tripeptide murein units (uncrosslinked, middle of chain)  (periplasm)
   Genes: NODE_14_length_139607_cov_125_997198_134 or NODE_70_length_14606_cov_108_894556_9

2. Murein lytic transglycosylase (murein4p3p) (periplasm)
   Two linked disacharide tetrapeptide and tripeptide murein units (uncrosslinked, middle of chain) => N-Acetyl-D-glucosamine(anhydrous)N-Acetylmuramyl-tripeptide + N-Acetyl-D-glucosamine(anhydrous)N-Acetylmuramyl-tetrapeptide  (periplasm)
   Genes: NODE_1_length_613328_cov_128_653889_210 or NODE_51_length_35201_cov_121_618039_29 or NODE_82_length_9107_cov_119_467220_4

3. N-Acetyl-D-glucosamine(anhydrous)N-Acetylmuramyl-tripeptide amidase (periplasm)
   N-Acetyl-D-glucosamine(anhydrous)N-Acetylmuramyl-tripeptide + H2O => L-alanine-D-glutamate-meso-2,6-diaminoheptanedioate + N-Acetyl-D-glucosamine(anhydrous)N-Acetylmuramic acid  (periplasm)
   Genes: NODE_10_length_184505_cov_114_591526_127

4. Tripeptide (LalaDgluMdap) transport via ABC system (periplasm)
   L-alanine-D-glutamate-meso-2,6-diaminoheptanedioate [periplasm] + ATP [cytosol] + H2O [cytosol] => L-alanine-D-glutamate-meso-2,6-diaminoheptanedioate [cytosol] + ADP [cytosol] + H+ [cytosol] + Phosphate [cytosol]
   Genes: NODE_11_length_164100_cov_122_227035_52 and NODE_11_length_164100_cov_122_227035_53 and NODE_11_length_164100_cov_122_227035_54 and NODE_43_length_44251_cov_102_659528_2 and NODE_4_length_342622_cov_117_490184_243

5. UDP-N-acetylmuramate:L-alanyl-gamma-D-glutamyl-meso-diaminopimelate ligase
   L-alanine-D-glutamate-meso-2,6-diaminoheptanedioate + ATP + UDP-N-acetylmuramate => ADP + H+ + Phosphate + UDP-N-acetylmuramoyl-L-alanyl-D-gamma-glutamyl-meso-2,6-diaminopimelate  (cytosol)

6. GlcNAc-anhMurNAc transport in via proton symport (periplasm)
   N-Acetyl-D-glucosamine(anhydrous)N-Acetylmuramic acid [periplasm] + H+ [periplasm] => N-Acetyl-D-glucosamine(anhydrous)N-Acetylmuramic acid [cytosol] + H+ [cytosol]
   Genes: NODE_81_length_9420_cov_132_459809_6

7. N-Acetyl-D-glucosamine(anhydrous)N-Acetylmuramyl beta -1,4-N-acetylglucosaminidase
   N-Acetyl-D-glucosamine(anhydrous)N-Acetylmuramic acid + H2O => N-Acetyl-D-glucosamine + 1,6-anhydrous-N-Acetylmuramate  (cytosol)
   Genes: NODE_2_length_364811_cov_120_448743_93

8. N-acetylglucosamine kinase, EC 2.7.1.59
   N-Acetyl-D-glucosamine + ATP => N-Acetyl-D-glucosamine 6-phosphate + ADP + H+  (cytosol)

9. 1,6-anhydrous-N-Acetylmuramate kinase
   1,6-anhydrous-N-Acetylmuramate + ATP + H2O => N-acetylmuramate 6-phosphate + ADP + H+  (cytosol)
   Genes: NODE_14_length_139607_cov_125_997198_85

10. GlcNAc-anhMurNAc tripeptide transport in via proton symport (periplasm)
   N-Acetyl-D-glucosamine(anhydrous)N-Acetylmuramyl-tripeptide [periplasm] + H+ [periplasm] => N-Acetyl-D-glucosamine(anhydrous)N-Acetylmuramyl-tripeptide [cytosol] + H+ [cytosol]
   Genes: NODE_81_length_9420_cov_132_459809_6

11. N-Acetyl-D-glucosamine(anhydrous)N-Acetylmuramyl-tripeptide amidase
   N-Acetyl-D-glucosamine(anhydrous)N-Acetylmuramyl-tripeptide + H2O => L-alanine-D-glutamate-meso-2,6-diaminoheptanedioate + N-Acetyl-D-glucosamine(anhydrous)N-Acetylmuramic acid  (cytosol)
   Genes: NODE_3_length_344216_cov_124_715987_101

12. N-Acetyl-D-glucosamine(anhydrous)N-Acetylmuramyl-tripeptide beta -1,4-N-acetylglucosaminidase
   N-Acetyl-D-glucosamine(anhydrous)N-Acetylmuramyl-tripeptide + H2O => N-Acetyl-D-glucosamine + 1,6-anhydrous-N-Acetylmuramyl-tripeptide  (cytosol)
   Genes: NODE_2_length_364811_cov_120_448743_93

13. Anhydrous-N-Acetylmuramyl-tripeptide amidase
   1,6-anhydrous-N-Acetylmuramyl-tripeptide + H2O => L-alanine-D-glutamate-meso-2,6-diaminoheptanedioate + 1,6-anhydrous-N-Acetylmuramate  (cytosol)
   Genes: NODE_3_length_344216_cov_124_715987_101

14. N-Acetyl-D-glucosamine(anhydrous)N-Acetylmuramyl-tetrapeptide amidase (periplasm)
   N-Acetyl-D-glucosamine(anhydrous)N-Acetylmuramyl-tetrapeptide + H2O => L-alanine-D-glutamate-meso-2,6-diaminoheptanedioate-D-alanine + N-Acetyl-D-glucosamine(anhydrous)N-Acetylmuramic acid  (periplasm)
   Genes: NODE_10_length_184505_cov_114_591526_127

15. Tetrapeptide (LalaDgluMdapDala) transport via ABC system (periplasm)
   L-alanine-D-glutamate-meso-2,6-diaminoheptanedioate-D-alanine [periplasm] + ATP [cytosol] + H2O [cytosol] => L-alanine-D-glutamate-meso-2,6-diaminoheptanedioate-D-alanine [cytosol] + ADP [cytosol] + H+ [cytosol] + Phosphate [cytosol]
   Genes: NODE_11_length_164100_cov_122_227035_52 and NODE_11_length_164100_cov_122_227035_53 and NODE_11_length_164100_cov_122_227035_54 and NODE_43_length_44251_cov_102_659528_2 and NODE_4_length_342622_cov_117_490184_243

16. Tetrapeptide L,D-carboxypeptidase
   L-alanine-D-glutamate-meso-2,6-diaminoheptanedioate-D-alanine + H2O => L-alanine-D-glutamate-meso-2,6-diaminoheptanedioate + D-Alanine  (cytosol)

17. GlcNAc-anhMurNAc tetrapeptide transport in via proton symport (periplasm)
   N-Acetyl-D-glucosamine(anhydrous)N-Acetylmuramyl-tetrapeptide [periplasm] + H+ [periplasm] => N-Acetyl-D-glucosamine(anhydrous)N-Acetylmuramyl-tetrapeptide [cytosol] + H+ [cytosol]
   Genes: NODE_81_length_9420_cov_132_459809_6

18. N-Acetyl-D-glucosamine(anhydrous)N-Acetylmuramyl-tetrapeptide amidase
   N-Acetyl-D-glucosamine(anhydrous)N-Acetylmuramyl-tetrapeptide + H2O => L-alanine-D-glutamate-meso-2,6-diaminoheptanedioate-D-alanine + N-Acetyl-D-glucosamine(anhydrous)N-Acetylmuramic acid  (cytosol)
   Genes: NODE_3_length_344216_cov_124_715987_101

19. N-Acetyl-D-glucosamine(anhydrous)N-Acetylmuramyl-tetrapeptide beta -1,4-N-acetylglucosaminidase
   N-Acetyl-D-glucosamine(anhydrous)N-Acetylmuramyl-tetrapeptide + H2O => N-Acetyl-D-glucosamine + 1,6-anhydrous-N-Acetylmuramyl-tetrapeptide  (cytosol)
   Genes: NODE_2_length_364811_cov_120_448743_93

20. Anhydrous-N-Acetylmuramyl-tetrapeptide amidase
   1,6-anhydrous-N-Acetylmuramyl-tetrapeptide + H2O => L-alanine-D-glutamate-meso-2,6-diaminoheptanedioate-D-alanine + 1,6-anhydrous-N-Acetylmuramate  (cytosol)
   Genes: NODE_3_length_344216_cov_124_715987_101

21. Murein D,D-endopeptidase (murein5px4p) (periplasm)
   H2O + Two disacharide linked murein units, pentapeptide crosslinked tetrapeptide (A2pm->D-ala) (middle of chain) => Two linked disacharide pentapeptide and tetrapeptide murein units (uncrosslinked, middle of chain)  (periplasm)
   Genes: NODE_14_length_139607_cov_125_997198_134 or NODE_70_length_14606_cov_108_894556_9

22. Murein D,D-endopeptidase (murein4px4px4p) (periplasm)
   H2O + Three disacharide linked murein units (tetrapeptide crosslinked tetrapeptide (A2pm->D-ala) & tetrapeptide corsslinked tetrapeptide (A2pm->D-ala)) (middle of chain) => Three disacharide linked murein units (tetrapeptide crosslinked tetrapeptide (A2pm->D-ala), one uncrosslinked tetrapaptide) (middle of chain)  (periplasm)
   Genes: NODE_14_length_139607_cov_125_997198_134 or NODE_70_length_14606_cov_108_894556_9

23. Murein lytic transglycosylase (murein4px4p4p) (periplasm)
   Three disacharide linked murein units (tetrapeptide crosslinked tetrapeptide (A2pm->D-ala), one uncrosslinked tetrapaptide) (middle of chain) => N-Acetyl-D-glucosamine(anhydrous)N-Acetylmuramyl-tetrapeptide + Two disacharide linked murein units, tetrapeptide corsslinked tetrapeptide (A2pm->D-ala) (middle of chain)  (periplasm)
   Genes: NODE_1_length_613328_cov_128_653889_210 or NODE_51_length_35201_cov_121_618039_29 or NODE_82_length_9107_cov_119_467220_4

24. Murein D,D-endopeptidase (murein4px4p) (periplasm)
   H2O + Two disacharide linked murein units, tetrapeptide corsslinked tetrapeptide (A2pm->D-ala) (middle of chain) => Two linked disacharide tetrapeptide murein units (uncrosslinked, middle of chain)  (periplasm)
   Genes: NODE_14_length_139607_cov_125_997198_134 or NODE_70_length_14606_cov_108_894556_9

25. Murein lytic transglycosylase (murein4p4p) (periplasm)
   Two linked disacharide tetrapeptide murein units (uncrosslinked, middle of chain) => 2 N-Acetyl-D-glucosamine(anhydrous)N-Acetylmuramyl-tetrapeptide  (periplasm)
   Genes: NODE_1_length_613328_cov_128_653889_210 or NODE_51_length_35201_cov_121_618039_29 or NODE_82_length_9107_cov_119_467220_4

26. Murein L,D-endopeptidase (murein3px3p) (periplasm)
   H2O + Two disacharide linked murein units, tripeptide crosslinked tripeptide (A2pm->A2pm) (middle of chain) => Two linked disacharide tripeptide murein units (uncrosslinked, middle of chain)  (periplasm)
   Genes: NODE_12_length_147622_cov_123_987739_16 or NODE_12_length_147622_cov_123_987739_17 or NODE_17_length_105139_cov_124_147998_94 or NODE_19_length_99985_cov_110_728110_11 or NODE_1_length_613328_cov_128_653889_458 or NODE_1_length_613328_cov_128_653889_521

27. Murein lytic transglycosylase (murein3p3p) (periplasm)
   Two linked disacharide tripeptide murein units (uncrosslinked, middle of chain) => 2 N-Acetyl-D-glucosamine(anhydrous)N-Acetylmuramyl-tripeptide  (periplasm)
   Genes: NODE_1_length_613328_cov_128_653889_210 or NODE_51_length_35201_cov_121_618039_29 or NODE_82_length_9107_cov_119_467220_4

28. Murein L,D-endopeptidase (murein5px3p) (periplasm)
   H2O + Two disacharide linked murein units, pentapeptide corsslinked tripeptide (A2pm->A2pm) (middle of chain) => Two linked disacharide pentapeptide and tripeptide murein units (uncrosslinked, middle of chain)  (periplasm)
   Genes: NODE_12_length_147622_cov_123_987739_16 or NODE_12_length_147622_cov_123_987739_17 or NODE_17_length_105139_cov_124_147998_94 or NODE_19_length_99985_cov_110_728110_11 or NODE_1_length_613328_cov_128_653889_458 or NODE_1_length_613328_cov_128_653889_521